One subsystem of AGORA2 Escherichia coli 97 0010, a genome-scale metabolic model of Escherichia coli 97 0010, version 2.01: 9 reactions and 19 genes.

1. N-acetylglutamate synthase, EC 2.3.1.1
   Acetyl-CoA + L-glutamate => N-acetyl-L-glutamate(2-) + Coenzyme A + proton  (cytosol)
   Genes: 1005419.3.3505_1.peg

2. Acetylornithine deacetylase, reversible, EC 3.5.1.14, 3.5.1.16
   N(2)-acetyl-L-ornithine + Water <=> Acetate + Ornithine  (cytosol)
   Genes: 1005419.3.1804.peg or 1005419.3.2268_10.peg or 1005419.3.3338.peg or 1005419.3.4099.peg

3. Glycine Amidinotransferase, Cytosolic, EC 2.1.4.1
   L-arginine + Glycine <=> guanidinoacetic acid + Ornithine  (cytosol)
   Genes: EC970010_RS05255 or EC970010_RS17595 or EC970010_RS28560 or EC970010_RS26135

4. ornithine carbamoyltransferase, EC 2.1.3.3
   Carbamoyl phosphate + Ornithine <=> L-citrulline + proton + hydrogenphosphate  (cytosol)
   Genes: 1005419.3.5097_21.peg

5. Ornithine Decarboxylase, EC 4.1.1.17
   proton + Ornithine => Carbon dioxide + Putrescine  (cytosol)
   Genes: (WP_001292415.1 or EC970010_RS04195 or WP_000839815.1 or EC970010_RS20270) or (EC970010_RS19490 or WP_001120698.1)

6. Spermidine Synthase, EC 2.5.1.16
   S-Adenosylmethioninamine + Putrescine => 5-Methylthioadenosine + proton + Spermidine  (cytosol)
   Genes: EC970010_RS01000

7. N-acetyl-g-glutamyl-phosphate reductase, EC 1.2.1.38
   2-acetamido-5-oxopentanoate + Nicotinamide adenine dinucleotide phosphate + hydrogenphosphate <=> N-acetyl-L-gamma-glutamyl phosphate(3-) + proton + Nicotinamide adenine dinucleotide phosphate - reduced  (cytosol)
   Genes: 1005419.3.4789.peg

8. L-Glutamate 5-Semialdehyde Dehydratase (Spontaneous)
   L-Glutamate 5-semialdehyde => 1-Pyrroline-5-carboxylate + Water + proton  (cytosol)

9. L-Glutamine:Pyruvate Aminotransferase, EC 2.6.1.15
   L-glutamine + Pyruvate => 2-oxoglutaramate + L-alanine  (cytosol)
   Genes: WP_000069223.1

Genes: 1005419.3.3505_1.peg, 1005419.3.1804.peg, 1005419.3.2268_10.peg, 1005419.3.3338.peg, 1005419.3.4099.peg, 1005419.3.4789.peg, EC970010_RS05255, EC970010_RS17595, EC970010_RS28560, EC970010_RS26135, 1005419.3.5097_21.peg, WP_001292415.1, EC970010_RS04195, WP_000839815.1, EC970010_RS20270, EC970010_RS19490, WP_001120698.1, EC970010_RS01000, WP_000069223.1

Subsystem: Urea cycle